One subsystem of Model Exported from COBRA Toolbox (emilpaulitz/PCM), a genome-scale metabolic model of an organism or community that the file does not name: 7 reactions and 3 genes.

1. L-arogenate:NADP+ oxidoreductase, EC 1.3.1.78
   NADP+ + Arogenate → NADPH + L-Tyrosine + CO2, carbon dioxide  (chloroplast)
   Genes: ATSus_1_1G24490

2. Chorismate pyruvatemutase, EC 5.4.99.5
   Chorismate → Prephenate  (chloroplast)
   Genes: ATSus_1_3G38520

3. Chorismate pyruvatemutase (reversible), EC 5.4.99.5
   Prephenate → Chorismate  (chloroplast)
   Genes: ATSus_1_3G38520

4. L-arogenate:2-oxoglutarate aminotransferase (reversible)
   Aspartate + Prephenate → Oxaloacetate + Arogenate  (chloroplast)
   Genes: ATSus_1_2G21910
   Note: Imported from aragem model, gpr from Uniprot

5. L-arogenate:2-oxoglutarate aminotransferase
   Oxaloacetate + Arogenate → Aspartate + Prephenate  (chloroplast)
   Genes: ATSus_1_2G21910
   Note: Imported from aragem model, gpr from Uniprot

6. L-arogenate:2-oxoglutarate aminotransferase (reversible), EC 2.6.1.79
   Glutamate + Prephenate → alpha-Ketoglutarate, 2-Oxoglutarate + Arogenate  (chloroplast)
   Genes: ATSus_1_2G21910

7. L-arogenate:2-oxoglutarate aminotransferase, EC 2.6.1.79
   alpha-Ketoglutarate, 2-Oxoglutarate + Arogenate → Glutamate + Prephenate  (chloroplast)
   Genes: ATSus_1_2G21910

Genes: ATSus_1_1G24490, ATSus_1_3G38520, ATSus_1_2G21910

Subsystem: MetaCyc:L-tyrosine biosynthesis II